Andres (Talon-Jost/SynCom): choline degradation II
Organism: an organism or community that the file does not name
4 reactions and 4 genes.

reaction | equation | compartment | EC | gene rule | PMID
rxn00032_c0: Choline:oxygen 1-oxidoreductase | O2 + 2 Choline => 2 H2O + 2 Betaine aldehyde | cytosol | 1.1.3.17 | gnl_DSMZ_unitig_0_quiver_consensus_2514505_2512925 or gnl_DSMZ_unitig_0_quiver_consensus_3346288_3347871 or gnl_DSMZ_unitig_0_quiver_consensus_3923670_3925295 or gnl_DSMZ_unitig_0_quiver_consensus_6531130_6532770 | -
rxn11743_c0: betaine aldehyde:oxygen oxidoreductase | H2O + O2 + Betaine aldehyde => H+ + H2O2 + BET | cytosol | 1.1.3.17 | gnl_DSMZ_unitig_0_quiver_consensus_2514505_2512925 or gnl_DSMZ_unitig_0_quiver_consensus_3346288_3347871 or gnl_DSMZ_unitig_0_quiver_consensus_3923670_3925295 or gnl_DSMZ_unitig_0_quiver_consensus_6531130_6532770 | -
rxn00752_c0: Choline:oxygen 1-oxidoreductase | O2 + Choline => H2O2 + Betaine aldehyde | cytosol | 1.1.3.17 | gnl_DSMZ_unitig_0_quiver_consensus_2514505_2512925 or gnl_DSMZ_unitig_0_quiver_consensus_3346288_3347871 or gnl_DSMZ_unitig_0_quiver_consensus_3923670_3925295 or gnl_DSMZ_unitig_0_quiver_consensus_6531130_6532770 | -
rxn11744_c0: choline oxidase | H2O + 2 O2 + Choline => H+ + 2 H2O2 + BET | cytosol | 1.1.3.17 | gnl_DSMZ_unitig_0_quiver_consensus_2514505_2512925 or gnl_DSMZ_unitig_0_quiver_consensus_3346288_3347871 or gnl_DSMZ_unitig_0_quiver_consensus_3923670_3925295 or gnl_DSMZ_unitig_0_quiver_consensus_6531130_6532770 | -

Genes: gnl_DSMZ_unitig_0_quiver_consensus_2514505_2512925, gnl_DSMZ_unitig_0_quiver_consensus_3346288_3347871, gnl_DSMZ_unitig_0_quiver_consensus_3923670_3925295, gnl_DSMZ_unitig_0_quiver_consensus_6531130_6532770